Pseudomonas putida KT2440 merged with RP_model_1_4 (brsynth/rptools): seed:Coenzyme A Biosynthesis/Aspartate and Oxoisovalerate to Pantothenate
Organism: Pseudomonas putida KT2440
6 reactions and 8 genes.

- ATP + 3'-dephospho-CoA → H(+) + CoA + ADP in the cytoplasm. R2C8CA8CB (EC 2.7.1.24), encoded by COAE_PSEPK.
- diphosphate + 3'-dephospho-CoA ⇌ H(+) + ATP + D-pantetheine 4'-phosphate in the cytoplasm. R2DBA7B31 (EC 2.7.7.3), encoded by COAD_PSEPK.
- H(+) + N-[(R)-4-phosphopantothenoyl]-L-cysteine → CO2 + D-pantetheine 4'-phosphate in the cytoplasm. R6B776E30 (EC 4.1.1.36), encoded by Q88C96_PSEPK.
- H(+) + NADPH + 2-dehydropantoate → NADP(+) + (R)-pantoate in the cytoplasm. R742C559C (EC 1.1.1.169), encoded by Q88IK1_PSEPK or Q88KG5_PSEPK or Q88N64_PSEPK.
- beta-alanine + ATP + (R)-pantoate → H(+) + diphosphate + AMP + (R)-pantothenate in the cytoplasm. R471967E1 (EC 6.3.2.1), encoded by PANC_PSEPK.
- ATP + (R)-pantothenate → H(+) + (R)-4'-phosphopantothenate + ADP in the cytoplasm. R8F756DED (EC 2.7.1.33), encoded by COAX_PSEPK.